One subsystem of GCF_018458805.1 (pascalaldo/bigg_models_data), a genome-scale metabolic model of an organism or community that the file does not name: 3 reactions and 3 genes.
The model file names no subsystems; reactions are grouped by the subsystem or pathway that their identifiers have in BiGG, VMH, KEGG or MetaCyc, so a group may be only a fragment of its pathway.

reaction | equation | compartment | EC | gene rule | PMID
Alcohol dehydrogenase  glycerol  NADP | D-Glyceraldehyde + H+ + NADPH <=> Glycerol + NADP+ | cytosol | 1.1.1.2, 1.1.1.21, 1.1.1.372, 1.1.1.72 | CLOINNGCF_018458805_00925 | -
Dihydroxyacetone kinase | ATP + Dihydroxyacetone => ADP + Dihydroxyacetone phosphate + H+ | cytosol | 2.7.1.29 | CLOINNGCF_018458805_20020 | -
D-Glyceraldehyde dehydrogenase | D-Glyceraldehyde + H2O + NAD+ => (R)-Glycerate + 2 H+ + NADH | cytosol | 1.2.1.3 | CLOINNGCF_018458805_18360 | -

Subsystem: Glycerolipid metabolism